Pyruvate metabolism in Streptococcus sp. HSISM1
Subsystem of 1316408.3 (emmamglass/PATHGENN), a genome-scale metabolic model of Streptococcus sp. HSISM1. It holds 10 reactions and 16 genes.
The model file names no subsystems; reactions are grouped by the subsystem or pathway that their identifiers have in BiGG, VMH, KEGG or MetaCyc, so a group may be only a fragment of its pathway.
Identifiers like cac:CA_C1596 are KEGG genes, often of other species, which seem to stand in for this genome's matching genes.

reaction | equation | compartment | EC | gene rule | PMID
rxn37872_c: 'malic' enzyme | L-Malate + NAD <=> NADH + CO2 + Pyruvate | cytosol | 1.1.1.38, 1.1.1.39 | cac:CA_C1596 | -
rxn33266_c: ATP:pyruvate, water phosphotransferase | H2O + ATP + Pyruvate => Phosphate + AMP + Phosphoenolpyruvate + 3 H+ | cytosol | 2.7.9.2 | tba:TERMP_02174 | -
rxn01667_c: NTP:pyruvate O2-phosphotransferase | NTP + Pyruvate <=> NDP + Phosphoenolpyruvate + H+ | cytosol | 2.7.1.40 | scp:HMPREF0833_10250 | -
rxn32421_c: Phosphoenolpyruvate Carboxylase | H2O + CO2 + Phosphoenolpyruvate <=> Phosphate + Oxaloacetate + H+ | cytosol | 4.1.1.31 | scf:Spaf_1440 | -
rxn00152_c: Pyruvate:oxygen 2-oxidoreductase (phosphorylating) | O2 + Phosphate + Pyruvate + H+ => Acetylphosphate + CO2 + H2O2 | cytosol | 1.2.3.3 | ski:D7D50_04960 | -
rxn34196_c: Acylphosphatase | Acetylphosphate + H2O => Phosphate + Acetate + H+ | cytosol | 3.6.1.7 | scf:Spaf_1599 | -
rxn34258_c: Pyruvate Formate Lyase | CoA + Pyruvate <=> Acetyl-CoA + Formate | cytosol | 2.3.1.54 | scf:Spaf_1817 | -
rxn33079_c: Glyoxalase Ii | (R)-S-Lactoylglutathione + H2O <=> D-Lactate + GSH + H+ | cytosol | 3.1.2.6 | erm:EYR00_07515 or ccb:Clocel_2069 or scp:HMPREF0833_10846 or phx:KGNDJEFE_00345 or lao:AOX59_05330 | -
rxn38132_c: (R)-S-Lactoylglutathione methylglyoxal-lyase (isomerizing) | (R)-S-Lactoylglutathione <=> 2-Oxopropanal + GSH | cytosol | 4.4.1.5 | bbe:BBR47_42870 or pcv:BCS7_06330 or scp:HMPREF0833_10282 | -
rxn01057_c: Lactate Racemase | L-Lactate <=> D-Lactate | cytosol | 5.1.2.1 | ppe:PEPE_1694 | -